A KEGG organism pathway
Organism: Methanosarcina barkeri Fusaro (Prokaryotes > Archaea > Methanobacteriota > Methanosarcina)
Derived from the reference map by orthology, which does not show that the pathway is active here.

Genes:
* Mbar_A1053: sodium/potassium-transporting ATPase, alpha subunit [K01539; EC 7.2.2.13]
* Mbar_A2850: enolase [K01689; EC 4.2.1.11]

Name of this pathway: Cytoskeleton in muscle cells - Methanosarcina barkeri Fusaro
KEGG pathway mba04820
Class: Cellular Processes > Cell motility
